Amino acids and related molecules in Ruminococcus gnavus AGR2154
Subsystem of EMBL GEMs Ruminococcus gnavus AGR2154, a genome-scale metabolic model of Ruminococcus gnavus AGR2154. It holds 5 reactions and 5 genes.
The model file names no subsystems; reactions are grouped by the subsystem or pathway that their identifiers have in BiGG, VMH, KEGG or MetaCyc, so a group may be only a fragment of its pathway.

- (R)-2,3-Dihydroxy-3-methylpentanoate → H2O + R 2 Oxo 3 methylpentanoate in the cytosol. Dihydroxy acid dehydratase  2 3 dihydroxy 3 methylpentanoate, encoded by WP_024852491.1.
- H2O + L-Isoleucine + NAD+ ⇌ H+ + NADH + Ammonium + R 2 Oxo 3 methylpentanoate in the cytosol. Isoleucine dehydrogenase (EC 1.4.1.20, 1.4.1.9), no gene assigned.
- D-erythro-1-(Imidazol-4-yl)glycerol 3-phosphate + H+ → H2O + 3-(Imidazol-4-yl)-2-oxopropyl phosphate in the cytosol. Imidazoleglycerol phosphate dehydratase (EC 4.2.1.19), encoded by WP_024854906.1.
- L-Glutamate + 3-(Imidazol-4-yl)-2-oxopropyl phosphate → 2-Oxoglutarate + H+ + L-Histidinol phosphate in the cytosol. Histidinol phosphate transaminase (EC 2.6.1.9), encoded by WP_024852371.1 or WP_024853169.1.
- Carbamoyl phosphate + L Ornithine ⇌ L-Citrulline + H+ + Phosphate in the cytosol. Ornithine carbamoyltransferase (EC 2.1.3.3), encoded by WP_024852934.1.

Genes: WP_024852491.1, WP_024852371.1, WP_024853169.1, WP_024854906.1, WP_024852934.1